# De Novo Triacylglycerol Biosynthesis TG(16:0/16:0/22:1(13Z)) (SMP0065140, PW066150)

Organism: Mus musculus
Category: Metabolic

## Summary
A triglyceride (TG, triacylglycerol, TAG, or triacylglyceride) is an ester derived from glycerol and three fatty acids. Triglycerides are the main constituents of body fat in humans and other animals, as well as vegetable fat. They are also present in the blood to enable the bidirectional transference of adipose fat and blood glucose from the liver, and are a major component of human skin oils (Wikipedia). De novo biosynthesis of triglycerides is also known as the phosphatidic acid pathway, and it is mainly associated with the liver and adipose tissue. All membrane-localized enzymes are coloured dark green in the image. First, dihydroxyacetone phosphate (or glycerone phosphate) from glycolysis is used by the cytosolic enzyme glycerol-3-phosphate dehydrogenase [NAD(+)] to synthesize sn-glycerol 3-phosphate. Second, the mitochondrial outer membrane enzyme glycerol-3-phosphate acyltransferase esterifies an acyl-group to the sn-1 position of sn-glycerol 3-phosphate to form 1-acyl-sn-glycerol 3-phosphate (lysophosphatidic acid or LPA). The next three steps are localized to the endoplasmic reticulum membrane. The enzyme 1-acyl-sn-glycerol-3-phosphate acyltransferase converts LPA into phosphatidic acid (1,2-diacyl-sn-glycerol 3-phosphate) by esterifying an acyl-group to the sn-2 position of the glycerol backbone. Next, magnesium-dependent phosphatidate phosphatase catalyzes the conversion of phosphatidic acid into diacylglycerol. Last, the enzyme diacylglycerol O-acyltransferase synthesizes triacylglycerol from diacylglycerol and a fatty acyl-CoA.

## Reactions
1. NADH + Dihydroxyacetone phosphate + Hydrogen Ion => NAD + Glycerol 3-phosphate; catalyst: Glycerol-3-phosphate dehydrogenase [NAD(+)], cytoplasmic (Gpd1)
2. Palmityl-CoA + Glycerol 3-phosphate => Coenzyme A + LPA(16:0/0:0); catalyst: Glycerol-3-phosphate acyltransferase 1, mitochondrial (Gpam)
3. Transport: LPA(16:0/0:0) [Mitochondrial Outer Membrane] => LPA(16:0/0:0) [Endoplasmic Reticulum Membrane]
4. Palmityl-CoA + LPA(16:0/0:0) => Coenzyme A + PA(16:0/16:0); catalyst: 1-acyl-sn-glycerol-3-phosphate acyltransferase beta (Agpat2)
5. Water + PA(16:0/16:0) => DG(16:0/16:0/0:0) + Phosphate; catalyst: Phosphatidate phosphatase LPIN1 (Lpin1)
6. DG(16:0/16:0/0:0) + Erucoyl-CoA => Coenzyme A + TG(16:0/16:0/22:1(13Z)); catalyst: Diacylglycerol O-acyltransferase 1 (Dgat1)

## Linked pathways
Glycolysis via Dihydroxyacetone phosphate

## Proteins
Diacylglycerol O-acyltransferase 1 (Dgat1, Q9Z2A7); Glycerol-3-phosphate acyltransferase 1, mitochondrial (Gpam, Q61586); Phosphatidate phosphatase LPIN1 (Lpin1, Q91ZP3); 1-acyl-sn-glycerol-3-phosphate acyltransferase beta (Agpat2, Q8K3K7); Glycerol-3-phosphate dehydrogenase [NAD(+)], cytoplasmic (Gpd1, P13707)

## Metabolites
Coenzyme A; DG(16:0/16:0/0:0); Dihydroxyacetone phosphate; Erucoyl-CoA; Glycerol 3-phosphate; Hydrogen Ion; LPA(16:0/0:0); NAD; NADH; PA(16:0/16:0); Palmityl-CoA; Phosphate; TG(16:0/16:0/22:1(13Z)); Water